A KEGG organism pathway
Organism: Klebsiella sp. CTHL.F3a (Prokaryotes > Bacteria > Enterobacteria > Klebsiella) (part 2 of 3)
Projected from a reference pathway through KEGG orthologs, so not all of it need apply to this organism.

## Reaction sequence 16 (genes listed for only part of it)
(3) L-Aspartate 4-semialdehyde <=> L-2,4-Diaminobutanoate. L-Glutamate + L-Aspartate 4-semialdehyde <=> 2-Oxoglutarate + L-2,4-Diaminobutanoate (R06977, EC 2.6.1.76). Catalysed by diaminobutyrate-2-oxoglutarate transaminase: K7H21_14065.
(4) L-2,4-Diaminobutanoate <=> N(gamma)-Acetyldiaminobutyrate. Reaction R06978. No gene is listed for this step.
(5) N(gamma)-Acetyldiaminobutyrate <=> Ectoine. Reaction R06979. No gene is listed for this step.

## Further reactions
Acetyl-CoA <=> Malonyl-CoA. ATP + Acetyl-CoA + HCO3- <=> ADP + Orthophosphate + Malonyl-CoA (R00742, EC 6.4.1.2). Catalysed by acetyl-CoA carboxylase, biotin carboxylase subunit: accC (K7H21_02445); acetyl-CoA carboxylase carboxyl transferase subunit alpha: accA (K7H21_22945); acetyl-CoA carboxylase carboxyl transferase subunit beta: accD (K7H21_07985); acetyl-CoA carboxylase biotin carboxyl carrier protein: accB (K7H21_02450).
3-Hydroxypropionyl-CoA <=> Propenoyl-CoA. 3-Hydroxypropionyl-CoA <=> Propenoyl-CoA + H2O (R03045, EC 4.2.1.17). Catalysed by enoyl-CoA hydratase: K7H21_13180; 3-hydroxyacyl-CoA dehydrogenase / enoyl-CoA hydratase / 3-hydroxybutyryl-CoA epimerase: fadJ; 3-hydroxyacyl-CoA dehydrogenase / enoyl-CoA hydratase / 3-hydroxybutyryl-CoA epimerase / enoyl-CoA isomerase: fadB.
Propenoyl-CoA <=> Propanoyl-CoA. Propanoyl-CoA + NADP+ <=> Propenoyl-CoA + NADPH + H+ (R00919, EC 1.3.1.-). Catalysed by acrylyl-CoA reductase (NADPH): K7H21_02465, K7H21_06660.
(R)-Methylmalonyl-CoA <=> Succinyl-CoA (R00833, EC 5.4.99.2). Catalysed by methylmalonyl-CoA mutase: scpA (K7H21_04120).
Crotonoyl-CoA <=> (S)-3-Hydroxybutanoyl-CoA. (S)-3-Hydroxybutanoyl-CoA <=> Crotonoyl-CoA + H2O (R03026, EC 4.2.1.17). Catalysed by enoyl-CoA hydratase: K7H21_13180; 3-hydroxyacyl-CoA dehydrogenase / enoyl-CoA hydratase / 3-hydroxybutyryl-CoA epimerase: fadJ; 3-hydroxyacyl-CoA dehydrogenase / enoyl-CoA hydratase / 3-hydroxybutyryl-CoA epimerase / enoyl-CoA isomerase: fadB.
(S)-3-Hydroxybutanoyl-CoA <=> Acetoacetyl-CoA. (S)-3-Hydroxybutanoyl-CoA + NAD+ <=> Acetoacetyl-CoA + NADH + H+ (R01975, EC 1.1.1.35). Catalysed by 3-hydroxyacyl-CoA dehydrogenase / enoyl-CoA hydratase / 3-hydroxybutyryl-CoA epimerase: fadJ; 3-hydroxyacyl-CoA dehydrogenase / enoyl-CoA hydratase / 3-hydroxybutyryl-CoA epimerase / enoyl-CoA isomerase: fadB.
Acetoacetyl-CoA <=> Acetyl-CoA. 2 Acetyl-CoA <=> CoA + Acetoacetyl-CoA (R00238, EC 2.3.1.16, 2.3.1.9). Catalysed by acetyl-CoA C-acetyltransferase: K7H21_04570, K7H21_04825; acetyl-CoA acyltransferase: fadI, fadA.
2-Hydroxymuconate <=> gamma-Oxalocrotonate (R03966, EC 5.3.2.6). Catalysed by 4-oxalocrotonate tautomerase: pptA (K7H21_13655), K7H21_14555.
2-Hydroxy-5-methyl-cis,cis-muconate <=> 2-Oxo-5-methyl-cis-muconate (R05389, EC 5.3.2.6). Catalysed by 4-oxalocrotonate tautomerase: pptA, K7H21_14555.
L-Lysine <=> D-Lysine (R00460, EC 5.1.1.10). Catalysed by amino-acid racemase: K7H21_04900.
2-Oxoadipate <=> (R)-2-Hydroxyglutarate. 2-Oxoadipate + Oxygen <=> (R)-2-Hydroxyglutarate + CO2 (R13011, EC 1.13.11.93). Catalysed by 2-oxoadipate dioxygenase/decarboxylase: K7H21_13360.
(R)-2-Hydroxyglutarate <=> 2-Oxoglutarate (R13036, EC 1.1.-.-). Catalysed by (R)-2-hydroxyglutarate dehydrogenase: K7H21_11645.
Glycine <=> L-Serine. 5,10-Methylenetetrahydrofolate + Glycine + H2O <=> Tetrahydrofolate + L-Serine (R00945, EC 2.1.2.1). Catalysed by glycine hydroxymethyltransferase: K7H21_07075.
Hydroxypyruvate <=> D-Glycerate. D-Glycerate + NAD+ <=> Hydroxypyruvate + NADH + H+ (R01388, EC 1.1.1.81). Catalysed by glyoxylate/hydroxypyruvate/2-ketogluconate reductase: ghrB (K7H21_01030); glyoxylate/hydroxypyruvate reductase: K7H21_06370, ghrA (K7H21_17125).
D-Glycerate <=> 2-Phospho-D-glycerate. D-Glycerate + ATP <=> 2-Phospho-D-glycerate + ADP (R08572, EC 2.7.1.165). Catalysed by glycerate 2-kinase: garK (K7H21_03155), K7H21_04550, K7H21_05440, glxK (K7H21_21275).
2-Phospho-D-glycerate <=> Phosphoenolpyruvate. 2-Phospho-D-glycerate <=> Phosphoenolpyruvate + H2O (R00658, EC 4.2.1.11). Catalysed by enolase 1/2/3: eno (K7H21_05470), eno (K7H21_28855).
p-Tolualdehyde <=> Toluate. p-Tolualdehyde + NADP+ + H2O <=> Toluate + NADPH + H+ (R05289, EC 1.2.1.28). Catalysed by benzaldehyde dehydrogenase (NAD): K7H21_13520.
2-Methylbenzaldehyde <=> o-Toluate. 2-Methylbenzaldehyde + NADP+ + H2O <=> o-Toluate + NADPH + H+ (R05663, EC 1.2.1.28). Catalysed by benzaldehyde dehydrogenase (NAD): K7H21_13520.
3-Methylbenzaldehyde <=> m-Methylbenzoate. 3-Methylbenzaldehyde + NADP+ + H2O <=> m-Methylbenzoate + NADPH + H+ (R05664, EC 1.2.1.28). Catalysed by benzaldehyde dehydrogenase (NAD): K7H21_13520.
Acetate <=> Acetyl-CoA. ATP + Acetate + CoA <=> AMP + Diphosphate + Acetyl-CoA (R00235, EC 6.2.1.1). Catalysed by acetyl-CoA synthetase: acs (K7H21_25905).
CO2 <=> Formate. CO2 + Hydrogen <=> Formate (R12754, EC 1.17.98.5). Catalysed by formate dehydrogenase (hydrogenase) / hydrogen-dependent carbon dioxide reductase: fdhF (K7H21_11145), fdhF (K7H21_11920), fdhF (K7H21_25890).
10-Formyltetrahydrofolate <=> 5,10-Methenyltetrahydrofolate. 5,10-Methenyltetrahydrofolate + H2O <=> 10-Formyltetrahydrofolate + H+ (R01655, EC 3.5.4.9). Catalysed by methylenetetrahydrofolate dehydrogenase (NADP+) / methenyltetrahydrofolate cyclohydrolase: folD (K7H21_21205).
5,10-Methenyltetrahydrofolate <=> 5,10-Methylenetetrahydrofolate. 5,10-Methylenetetrahydrofolate + NADP+ <=> 5,10-Methenyltetrahydrofolate + NADPH (R01220, EC 1.5.1.5). Catalysed by methylenetetrahydrofolate dehydrogenase (NADP+) / methenyltetrahydrofolate cyclohydrolase: folD.
5,10-Methylenetetrahydrofolate <=> 5-Methyltetrahydrofolate. 5-Methyltetrahydrofolate + NAD+ <=> 5,10-Methylenetetrahydrofolate + NADH + H+ (R07168, EC 1.5.1.54). Catalysed by methylenetetrahydrofolate reductase (NADH): metF (K7H21_27270).
(2R)-3-Sulfolactate <=> 3-Sulfopyruvate. (2R)-3-Sulfolactate + NAD+ <=> 3-Sulfopyruvate + NADH + H+ (R07136, EC 1.1.1.37). Catalysed by malate dehydrogenase: mdh.
D-Galactonate <=> 2-Dehydro-3-deoxy-D-galactonate. D-Galactonate <=> 2-Dehydro-3-deoxy-D-galactonate + H2O (R03033, EC 4.2.1.6). Catalysed by galactonate dehydratase: dgoD (K7H21_00055).
3-Oxopropanoate <=> Acetyl-CoA. 3-Oxopropanoate + CoA + NAD+ <=> Acetyl-CoA + CO2 + NADH + H+ (R00705, EC 1.2.1.18, 1.2.1.27). Catalysed by malonate-semialdehyde dehydrogenase (acetylating) / methylmalonate-semialdehyde dehydrogenase: K7H21_24970, K7H21_25195.
3-Oxopropanoate <=> Acetyl-CoA. 3-Oxopropanoate + CoA + NADP+ <=> Acetyl-CoA + CO2 + NADPH + H+ (R00706, EC 1.2.1.18). Catalysed by malonate-semialdehyde dehydrogenase (acetylating) / methylmalonate-semialdehyde dehydrogenase: K7H21_24970, K7H21_25195.
D-Fructose 6-phosphate <=> D-Fructose 1,6-bisphosphate. ATP + D-Fructose 6-phosphate <=> ADP + D-Fructose 1,6-bisphosphate (R00756, EC 2.7.1.11). Catalysed by 6-phosphofructokinase 1: pfkA (K7H21_27340), K7H21_27525; 6-phosphofructokinase 2: pfkB (K7H21_11530).
6-Phospho-D-gluconate <=> 2-Dehydro-3-deoxy-6-phospho-D-gluconate. 6-Phospho-D-gluconate <=> 2-Dehydro-3-deoxy-6-phospho-D-gluconate + H2O (R02036, EC 4.2.1.12). Catalysed by phosphogluconate dehydratase: edd (K7H21_10640).
Oxaloacetate <=> Phosphoenolpyruvate. ATP + Oxaloacetate <=> ADP + Phosphoenolpyruvate + CO2 (R00341, EC 4.1.1.49). Catalysed by phosphoenolpyruvate carboxykinase (ATP): pckA (K7H21_01825), pckA (K7H21_11100).
(S)-Malate <=> Pyruvate + CO2. (S)-Malate + NADP+ <=> Pyruvate + CO2 + NADPH + H+ (R00216, EC 1.1.1.40). Catalysed by malate dehydrogenase (oxaloacetate-decarboxylating)(NADP+): maeB (K7H21_07505).
2-Oxo-2,3-dihydrofuran-5-acetate <=> 3-Oxoadipate. 2-Oxo-2,3-dihydrofuran-5-acetate + H2O <=> 3-Oxoadipate (R02991, EC 3.1.1.24). Catalysed by 3-oxoadipate enol-lactonase: pcaD (K7H21_12770).
Benzaldehyde <=> Benzoate. Benzaldehyde + NAD+ + H2O <=> Benzoate + NADH + H+ (R01419, EC 1.2.1.28). Catalysed by benzaldehyde dehydrogenase (NAD): K7H21_13520.
Nitrate <=> Nitrite. Nitrate + Hydroquinone <=> Nitrite + Quinone + H2O (R09497, EC 1.7.5.1). Catalysed by nitrate reductase / nitrite oxidoreductase, alpha subunit: K7H21_11355, K7H21_13745; nitrate reductase / nitrite oxidoreductase, beta subunit: narH; nitrate reductase gamma subunit: narI.
Acetaldehyde <=> Acetate. Acetaldehyde + NADP+ + H2O <=> Acetate + NADPH + H+ (R00711, EC 1.2.1.-). Catalysed by aldehyde dehydrogenase: K7H21_06275.
Acetylene <=> Ethylene. Acetylene + Reduced ferredoxin + 2 H+ + ATP + H2O <=> Ethylene + Oxidized ferredoxin + ADP + Orthophosphate (R05496, EC 1.18.6.1). Catalysed by nitrogenase molybdenum-iron protein alpha chain: nifD (K7H21_09590); nitrogenase iron protein NifH: nifH (K7H21_09595); nitrogenase molybdenum-iron protein beta chain: nifK (K7H21_09585).
Ethylene glycol <=> Glycolaldehyde. Ethylene glycol + NAD+ <=> Glycolaldehyde + NADH + H+ (R01781, EC 1.1.1.77). Catalysed by lactaldehyde reductase: fucO (K7H21_05790).
Glycolaldehyde <=> Glycolate. Glycolaldehyde + NAD+ + H2O <=> Glycolate + NADH + H+ (R01333, EC 1.2.1.21). Catalysed by lactaldehyde dehydrogenase / glycolaldehyde dehydrogenase: aldA (K7H21_13275).
Glycolate <=> Glyoxylate. Glycolate + NADP+ <=> Glyoxylate + NADPH + H+ (R00465, EC 1.1.1.79). Catalysed by glyoxylate/hydroxypyruvate/2-ketogluconate reductase: ghrB; glyoxylate/hydroxypyruvate reductase: K7H21_06370, ghrA.
Succinate + 2-Hydroxy-2,4-pentadienoate <=> 2-Hydroxy-6-oxonona-2,4-diene-1,9-dioate. 2-Hydroxy-2,4-pentadienoate + Succinate <=> 2-Hydroxy-6-oxonona-2,4-diene-1,9-dioate + H2O (R02603, EC 3.7.1.14). Catalysed by 2-hydroxy-6-oxonona-2,4-dienedioate hydrolase: K7H21_11780.
(S)-Malate <=> Glyoxylate. (S)-Malate + CoA <=> Acetyl-CoA + H2O + Glyoxylate (R00472, EC 2.3.3.9). Catalysed by malate synthase: aceB (K7H21_26320).
Pyruvate <=> Phosphoenolpyruvate. ATP + Pyruvate <=> ADP + Phosphoenolpyruvate (R00200, EC 2.7.1.40). Catalysed by pyruvate kinase: pyk (K7H21_10625), pykF (K7H21_11735).
Pyruvate <=> Acetyl-CoA. Pyruvate + CoA + NAD+ <=> Acetyl-CoA + CO2 + NADH + H+ (R00209, EC 1.2.1.104). Catalysed by pyruvate dehydrogenase E1 component: aceE (K7H21_23350); dihydrolipoyl dehydrogenase: lpdA (K7H21_14185), lpdA (K7H21_23340); pyruvate dehydrogenase E2 component (dihydrolipoyllysine-residue acetyltransferase): K7H21_14190, aceF (K7H21_23345).
Pyruvate <=> Acetyl-CoA. Acetyl-CoA + Formate <=> CoA + Pyruvate (R00212, EC 2.3.1.54). Catalysed by formate C-acetyltransferase: pflB (K7H21_18150).
Pyruvate + Succinate semialdehyde <=> 2,4-Dihydroxyhept-2-enedioate. Succinate semialdehyde + Pyruvate <=> 2,4-Dihydroxyhept-2-enedioate (R01647, EC 4.1.2.52). Catalysed by 4-hydroxy-2-oxoheptanedioate aldolase: hpaI (K7H21_24380).
Succinate semialdehyde <=> Succinate. Succinate semialdehyde + NAD+ + H2O <=> Succinate + NADH + H+ (R00713, EC 1.2.1.16, 1.2.1.24). Catalysed by succinate-semialdehyde dehydrogenase / glutarate-semialdehyde dehydrogenase: gabD, K7H21_24480; succinate-semialdehyde dehydrogenase: sad (K7H21_15020).
Succinate semialdehyde <=> Succinate. Succinate semialdehyde + NADP+ + H2O <=> Succinate + NADPH + H+ (R00714, EC 1.2.1.16, 1.2.1.79). Catalysed by succinate-semialdehyde dehydrogenase / glutarate-semialdehyde dehydrogenase: gabD, K7H21_24480; succinate-semialdehyde dehydrogenase: sad.
(S)-3-Hydroxybutanoyl-CoA <=> Acetoacetyl-CoA. (S)-3-Hydroxybutanoyl-CoA + NADP+ <=> Acetoacetyl-CoA + NADPH + H+ (R01976, EC 1.1.1.157). Catalysed by 3-hydroxybutyryl-CoA dehydrogenase: K7H21_13190.
L-Glutamate <=> L-Glutamine. 2 L-Glutamate + NADP+ <=> L-Glutamine + 2-Oxoglutarate + NADPH + H+ (R00114, EC 1.4.1.13). Catalysed by glutamate synthase (NADPH) large chain: gltB; glutamate synthase (NADPH) small chain: gltD.
L-Glutamate <=> 2-Oxoglutarate. L-Glutamate + NAD+ + H2O <=> 2-Oxoglutarate + Ammonia + NADH + H+ (R00243, EC 1.4.1.3). Catalysed by glutamate dehydrogenase (NAD(P)+): K7H21_13265.
2-Oxoglutarate <=> Succinyl-CoA. 2-Oxoglutarate + CoA + NAD+ <=> Succinyl-CoA + CO2 + NADH + H+ (R08549, EC 1.2.1.105). Catalysed by 2-oxoglutarate dehydrogenase E1 component: sucA (K7H21_19635); dihydrolipoyl dehydrogenase: lpdA; 2-oxoglutarate dehydrogenase E2 component (dihydrolipoamide succinyltransferase): odhB (K7H21_19630).
4-Aminobutanoate <=> Succinate semialdehyde. 4-Aminobutanoate + 2-Oxoglutarate <=> Succinate semialdehyde + L-Glutamate (R01648, EC 2.6.1.19). Catalysed by 4-aminobutyrate aminotransferase: K7H21_01625.
L-Glutamate <=> L-Glutamyl-tRNA(Glu). tRNA(Glu) + L-Glutamate + ATP <=> L-Glutamyl-tRNA(Glu) + Diphosphate + AMP (R05578, EC 6.1.1.17). Catalysed by glutamyl-tRNA synthetase: gltX (K7H21_07760).
L-Glutamyl-tRNA(Glu) <=> (S)-4-Amino-5-oxopentanoate. L-Glutamyl-tRNA(Glu) + NADPH + H+ <=> (S)-4-Amino-5-oxopentanoate + tRNA(Glu) + NADP+ (R04109, EC 1.2.1.70). Catalysed by glutamyl-tRNA reductase: hemA (K7H21_11250).
(S)-4-Amino-5-oxopentanoate <=> 5-Aminolevulinate. 5-Aminolevulinate <=> (S)-4-Amino-5-oxopentanoate (R02272, EC 5.4.3.8). Catalysed by glutamate-1-semialdehyde 2,1-aminomutase: hemL (K7H21_23090).
5-Aminolevulinate <=> Porphobilinogen. 2 5-Aminolevulinate <=> Porphobilinogen + 2 H2O (R00036, EC 4.2.1.24). Catalysed by porphobilinogen synthase: hemB (K7H21_22165).
Porphobilinogen <=> Hydroxymethylbilane. 4 Porphobilinogen + H2O <=> Hydroxymethylbilane + 4 Ammonia (R00084, EC 2.5.1.61). Catalysed by hydroxymethylbilane synthase: hemC (K7H21_26890).
Hydroxymethylbilane <=> Uroporphyrinogen III. Hydroxymethylbilane <=> Uroporphyrinogen III + H2O (R03165, EC 4.2.1.75). Catalysed by uroporphyrinogen-III synthase: hemD (K7H21_26895).
Uroporphyrinogen III <=> Precorrin 2. 2 S-Adenosyl-L-methionine + Uroporphyrinogen III <=> 2 S-Adenosyl-L-homocysteine + Precorrin 2 (R03194, EC 2.1.1.107). Catalysed by uroporphyrin-III C-methyltransferase / precorrin-2 dehydrogenase / sirohydrochlorin ferrochelatase: cysG (K7H21_01960), cysG (K7H21_05565); uroporphyrin-III C-methyltransferase: hemX (K7H21_26900).
Precorrin 2 <=> Sirohydrochlorin. Precorrin 2 + NAD+ <=> Sirohydrochlorin + NADH + H+ (R03947, EC 1.3.1.76). Catalysed by uroporphyrin-III C-methyltransferase / precorrin-2 dehydrogenase / sirohydrochlorin ferrochelatase: cysG.
Isocitrate <=> Glyoxylate. Isocitrate <=> Succinate + Glyoxylate (R00479, EC 4.1.3.1). Catalysed by isocitrate/methylisocitrate lyase: aceA.
3-Phospho-D-glycerate <=> 3-Phosphonooxypyruvate. 3-Phospho-D-glycerate + NAD+ <=> 3-Phosphonooxypyruvate + NADH + H+ (R01513, EC 1.1.1.95). Catalysed by D-3-phosphoglycerate dehydrogenase / 2-oxoglutarate reductase: K7H21_01460, serA (K7H21_04135), K7H21_14740, K7H21_20180.
Glycerone phosphate <=> Methylglyoxal. Glycerone phosphate <=> Methylglyoxal + Orthophosphate (R01016, EC 4.2.3.3). Catalysed by methylglyoxal synthase: mgsA (K7H21_17895).
D-Ribose 5-phosphate <=> 5-Phospho-alpha-D-ribose 1-diphosphate. ATP + D-Ribose 5-phosphate <=> AMP + 5-Phospho-alpha-D-ribose 1-diphosphate (R01049, EC 2.7.6.1). Catalysed by ribose-phosphate pyrophosphokinase: prs (K7H21_02050), prs (K7H21_11235).
Glutaconyl-1-CoA <=> Crotonoyl-CoA. Glutaconyl-1-CoA <=> Crotonoyl-CoA + CO2 (R03028, EC 1.3.8.6, 7.2.4.5). Catalysed by carboxybiotin decarboxylase: K7H21_02595, madB (K7H21_03000), K7H21_23795.
L-Serine <=> O-Acetyl-L-serine. L-Serine + Acetyl-CoA <=> O-Acetyl-L-serine + CoA (R00586, EC 2.3.1.30). Catalysed by serine O-acetyltransferase: cysE (K7H21_00780).
Hydrogen sulfide + O-Acetyl-L-serine <=> Acetate + L-Cysteine. O-Acetyl-L-serine + Hydrogen sulfide <=> L-Cysteine + Acetate (R00897, EC 2.5.1.47). Catalysed by cysteine synthase: cysK (K7H21_07690).
L-Serine <=> 5,10-Methylenetetrahydromethanopterin. L-Serine + 5,6,7,8-Tetrahydromethanopterin <=> 5,10-Methylenetetrahydromethanopterin + Glycine + H2O (R09099, EC 2.1.2.1). Catalysed by glycine hydroxymethyltransferase: K7H21_07075.
2-Phospho-D-glycerate <=> 3-Phospho-D-glycerate (R01518, EC 5.4.2.11, 5.4.2.12). Catalysed by 2,3-bisphosphoglycerate-dependent phosphoglycerate mutase: gpmA (K7H21_19400); 2,3-bisphosphoglycerate-independent phosphoglycerate mutase: gpmM (K7H21_00755); 2,3-bisphosphoglycerate-dependent phosphoglycerate mutase: gpmB (K7H21_24030).
alpha-D-Glucose 6-phosphate <=> beta-D-Fructose 6-phosphate (R02740, EC 5.3.1.9). Catalysed by glucose-6-phosphate isomerase: pgi.
4-Maleylacetoacetate <=> 4-Fumarylacetoacetate (R03181, EC 5.2.1.2). Catalysed by maleylacetoacetate isomerase: maiA (K7H21_08770).
2,5-Dihydroxybenzoate <=> Maleylpyruvate. 2,5-Dihydroxybenzoate + Oxygen <=> Maleylpyruvate (R02656, EC 1.13.11.4). Catalysed by gentisate 1,2-dioxygenase: gtdA (K7H21_08760).
3-Fumarylpyruvate <=> Fumarate + Pyruvate. 3-Fumarylpyruvate + H2O <=> Fumarate + Pyruvate (R01085, EC 3.7.1.20). Catalysed by fumarylpyruvate hydrolase: K7H21_08765.
4-Hydroxybenzoate <=> Phenol. 4-Hydroxybenzoate <=> Phenol + CO2 (R01238, EC 4.1.1.61). Catalysed by vanillate/4-hydroxybenzoate decarboxylase subunit C: K7H21_05655; flavin prenyltransferase: K7H21_05650, K7H21_08010; vanillate/4-hydroxybenzoate decarboxylase subunit D: K7H21_05660.
3,4-Dihydroxybenzoate <=> 3-Carboxy-cis,cis-muconate. 3,4-Dihydroxybenzoate + Oxygen <=> 3-Carboxy-cis,cis-muconate (R01631, EC 1.13.11.3). Catalysed by protocatechuate 3,4-dioxygenase, alpha subunit: pcaG (K7H21_13350); protocatechuate 3,4-dioxygenase, beta subunit: pcaH (K7H21_13355).
Formate <=> CO2. Formate + NAD+ <=> H+ + CO2 + NADH (R00519, EC 1.17.1.9). Catalysed by formate dehydrogenase major subunit: fdnG (K7H21_27585); formate dehydrogenase iron-sulfur subunit: fdxH (K7H21_09250), fdxH (K7H21_27590); formate dehydrogenase subunit gamma: fdoI (K7H21_09255), fdoI (K7H21_27595).
4-Hydroxybenzoate <=> 3,4-Dihydroxybenzoate. 4-Hydroxybenzoate + Oxygen + NADPH + H+ <=> 3,4-Dihydroxybenzoate + NADP+ + H2O (R01298, EC 1.14.13.2). Catalysed by p-hydroxybenzoate 3-monooxygenase: pobA (K7H21_24205).
3-Hydroxybenzoate <=> 2,5-Dihydroxybenzoate. 3-Hydroxybenzoate + Oxygen + NADH + H+ <=> 2,5-Dihydroxybenzoate + NAD+ + H2O (R02589, EC 1.14.13.24). Catalysed by 3-hydroxybenzoate 6-monooxygenase: K7H21_08775.
S-(Hydroxymethyl)glutathione <=> S-Formylglutathione. S-(Hydroxymethyl)glutathione + NAD+ <=> S-Formylglutathione + NADH + H+ (R06983, EC 1.1.1.284). Catalysed by S-(hydroxymethyl)glutathione dehydrogenase / alcohol dehydrogenase: K7H21_13330.
S-Formylglutathione <=> Formate. S-Formylglutathione + H2O <=> Formate + Glutathione (R00527, EC 3.1.2.12). Catalysed by S-formylglutathione hydrolase: fghA (K7H21_08680).
3-Hydroxybenzaldehyde <=> 3-Hydroxybenzoate. 3-Hydroxybenzaldehyde + NAD+ + H2O <=> 3-Hydroxybenzoate + NADH + H+ (R07667, EC 1.2.1.28). Catalysed by benzaldehyde dehydrogenase (NAD): K7H21_13520.
4-Hydroxybenzaldehyde <=> 4-Hydroxybenzoate. 4-Hydroxybenzaldehyde + NAD+ + H2O <=> 4-Hydroxybenzoate + NADH + H+ (R01293, EC 1.2.1.28). Catalysed by benzaldehyde dehydrogenase (NAD): K7H21_13520.
4-Hydroxybenzaldehyde <=> 4-Hydroxybenzoate. 4-Hydroxybenzaldehyde + NADP+ + H2O <=> 4-Hydroxybenzoate + NADPH + H+ (R01294, EC 1.2.1.96). Catalysed by 4-hydroxybenzaldehyde dehydrogenase (NADP+): K7H21_07315.
D-Gluconic acid <=> 6-Phospho-D-gluconate. ATP + D-Gluconic acid <=> ADP + 6-Phospho-D-gluconate (R01737, EC 2.7.1.12). Catalysed by gluconokinase: gntK (K7H21_01750).
D-Gluconic acid <=> 2-Keto-D-gluconic acid. D-Gluconic acid + NADP+ <=> 2-Keto-D-gluconic acid + NADPH + H+ (R01739, EC 1.1.1.215). Catalysed by glyoxylate/hydroxypyruvate/2-ketogluconate reductase: ghrB.
2-Dehydro-3-deoxy-D-gluconate <=> (4S)-4,6-Dihydroxy-2,5-dioxohexanoate. 2-Dehydro-3-deoxy-D-gluconate + NAD+ <=> (4S)-4,6-Dihydroxy-2,5-dioxohexanoate + NADH + H+ (R01542, EC 1.1.1.127). Catalysed by 2-dehydro-3-deoxy-D-gluconate 5-dehydrogenase: kduD (K7H21_04840), kduD (K7H21_16280).
L-Aspartate 4-semialdehyde <=> (2S,4S)-4-Hydroxy-2,3,4,5-tetrahydrodipicolinate. L-Aspartate 4-semialdehyde + Pyruvate <=> (2S,4S)-4-Hydroxy-2,3,4,5-tetrahydrodipicolinate + H2O (R10147, EC 4.3.3.7). Catalysed by 4-hydroxy-tetrahydrodipicolinate synthase: dapA (K7H21_07430), K7H21_10405, K7H21_15060, K7H21_17800, K7H21_22515.
L-2,4-Diaminobutanoate <=> 1,3-Diaminopropane. L-2,4-Diaminobutanoate <=> 1,3-Diaminopropane + CO2 (R07650, EC 4.1.1.86). Catalysed by L-2,4-diaminobutyrate decarboxylase: K7H21_14060.
2-Oxohept-3-enedioate <=> 2,4-Dihydroxyhept-2-enedioate. 2-Oxohept-3-enedioate + H2O <=> 2,4-Dihydroxyhept-2-enedioate (R04132, EC 4.2.1.-). Catalysed by 2-oxo-hept-3-ene-1,7-dioate hydratase: hpaH (K7H21_24375).
3-Hydroxypimeloyl-CoA <=> 3-Oxopimeloyl-CoA. 3-Hydroxypimeloyl-CoA + NAD+ <=> 3-Oxopimeloyl-CoA + NADH + H+ (R05305, EC 1.1.1.35). Catalysed by 3-hydroxyacyl-CoA dehydrogenase / enoyl-CoA hydratase / 3-hydroxybutyryl-CoA epimerase: fadJ; 3-hydroxyacyl-CoA dehydrogenase / enoyl-CoA hydratase / 3-hydroxybutyryl-CoA epimerase / enoyl-CoA isomerase: fadB.
3-Oxopimeloyl-CoA <=> Glutaryl-CoA. 3-Oxopimeloyl-CoA + CoA <=> Glutaryl-CoA + Acetyl-CoA (R05586, EC 2.3.1.16). Catalysed by acetyl-CoA acyltransferase: fadI, fadA.
5-Hydroxyisourate <=> 5-Hydroxy-2-oxo-4-ureido-2,5-dihydro-1H-imidazole-5-carboxylate. 5-Hydroxyisourate + H2O <=> 5-Hydroxy-2-oxo-4-ureido-2,5-dihydro-1H-imidazole-5-carboxylate (R06601, EC 3.5.2.17). Catalysed by 5-hydroxyisourate hydrolase: uraH (K7H21_11115), uraH (K7H21_17500).
5-Hydroxy-2-oxo-4-ureido-2,5-dihydro-1H-imidazole-5-carboxylate <=> (S)-Allantoin. 5-Hydroxy-2-oxo-4-ureido-2,5-dihydro-1H-imidazole-5-carboxylate <=> (S)-Allantoin + CO2 (R06604, EC 4.1.1.97). Catalysed by 2-oxo-4-hydroxy-4-carboxy-5-ureidoimidazoline decarboxylase: uraD (K7H21_17505).
(S)-Allantoin <=> Allantoate. (S)-Allantoin + H2O <=> Allantoate (R02425, EC 3.5.2.5). Catalysed by allantoinase: allB (K7H21_21285); allantoinase: puuE (K7H21_17475).
Urea <=> HCO3- + Ammonia. Urea + 2 H2O <=> HCO3- + 2 Ammonia (R13420, EC 3.5.1.5). Catalysed by urease subunit alpha: ureC (K7H21_03485); urease subunit beta: K7H21_03490; urease subunit gamma: K7H21_03495.
Ammonia <=> L-Glutamine. ATP + L-Glutamate + Ammonia <=> ADP + Orthophosphate + L-Glutamine (R00253, EC 6.3.1.2). Catalysed by glutamine synthetase: glnA (K7H21_27685).
(S)-Ureidoglycolate <=> Oxalureate. (S)-Ureidoglycolate + NAD+ <=> Oxalureate + NADH + H+ (R02935, EC 1.1.1.350). Catalysed by ureidoglycolate dehydrogenase (NAD+): allD (K7H21_21260).
(S)-Ureidoglycolate <=> Oxalureate. (S)-Ureidoglycolate + NADP+ <=> Oxalureate + NADPH + H+ (R02936, EC 1.1.1.154). Catalysed by ureidoglycolate dehydrogenase (NAD+): allD.
Allantoate <=> (S)-Ureidoglycine. Allantoate + H2O <=> (S)-Ureidoglycine + Ammonia + CO2 (R02423, EC 3.5.3.9). Catalysed by allantoate deiminase: hpxK (K7H21_17420), allC (K7H21_21265).
(S)-Ureidoglycine <=> (S)-Ureidoglycolate. (S)-Ureidoglycine + H2O <=> (S)-Ureidoglycolate + Ammonia (R05554, EC 3.5.3.26). Catalysed by (S)-ureidoglycine aminohydrolase: allE (K7H21_21270).
(S)-Allantoin <=> (R)(-)-Allantoin (R03925, EC 5.1.99.3). Catalysed by allantoin racemase: hpxA (K7H21_17480).
Urate <=> 5-Hydroxyisourate. Urate + NADH + H+ + Oxygen <=> 5-Hydroxyisourate + NAD+ + H2O (R09514, EC 1.14.13.113). Catalysed by FAD-dependent urate hydroxylase: hpxO (K7H21_17515).
Dimethyl sulfide <=> Dimethyl sulfoxide. Dimethyl sulfide + Menaquinone + H2O <=> Dimethyl sulfoxide + Menaquinol (R09501, EC 1.8.5.3). Catalysed by anaerobic dimethyl sulfoxide reductase subunit A: dmsA (K7H21_18205); anaerobic dimethyl sulfoxide reductase subunit B: dmsB (K7H21_12960), dmsB (K7H21_18200); anaerobic dimethyl sulfoxide reductase subunit C: K7H21_18195.
Acrylic acid <=> Acrylamide. Acrylic acid + Ammonia <=> Acrylamide + H2O (R05551, EC 3.5.1.4). Catalysed by amidase: K7H21_14255, K7H21_20505, K7H21_24580.
Acrylamide <=> Acrylonitrile. Acrylamide <=> Acrylonitrile + H2O (R05379, EC 4.2.1.84). Catalysed by nitrile hydratase subunit alpha: nthA (K7H21_14250); nitrile hydratase subunit beta: nthB (K7H21_14245).
3'-Phosphoadenylyl sulfate <=> Adenylyl sulfate. 3'-Phosphoadenylyl sulfate + H2O <=> Adenylyl sulfate + Orthophosphate (R00508, EC 3.1.3.7). Catalysed by 3'(2'), 5'-bisphosphate nucleotidase: cysQ (K7H21_25300).
O-Succinyl-L-homoserine + Hydrogen sulfide <=> L-Homocysteine + Succinate (R01288, EC 2.5.1.48). Catalysed by cystathionine gamma-synthase: metB (K7H21_27290).
3-Oxoadipate <=> 3-Oxoadipyl-CoA. Succinyl-CoA + 3-Oxoadipate <=> Succinate + 3-Oxoadipyl-CoA (R02990, EC 2.8.3.6). Catalysed by 3-oxoadipate CoA-transferase, alpha subunit: K7H21_12750; 3-oxoadipate CoA-transferase, beta subunit: K7H21_12755.
Nitrogen <=> Ammonia. 16 ATP + Nitrogen + 8 Reduced ferredoxin + 8 H+ + 16 H2O <=> 16 Orthophosphate + 16 ADP + 8 Oxidized ferredoxin + 2 Ammonia + Hydrogen (R05185, EC 1.18.6.1). Catalysed by nitrogenase molybdenum-iron protein alpha chain: nifD; nitrogenase iron protein NifH: nifH; nitrogenase molybdenum-iron protein beta chain: nifK.
Thiosulfate <=> Sulfite. Thiosulfate + Cyanide ion <=> Sulfite + Thiocyanate (R01931, EC 2.8.1.1). Catalysed by thiosulfate/3-mercaptopyruvate sulfurtransferase: sseA (K7H21_07205); thiosulfate sulfurtransferase: glpE (K7H21_01795); thiosulfate sulfurtransferase: pspE (K7H21_15990).
Thiosulfate <=> Tetrathionate. Tetrathionate + 2 e- <=> 2 Thiosulfate (R10150). Catalysed by tetrathionate reductase subunit A: ttrA (K7H21_14470); tetrathionate reductase subunit B: ttrB (K7H21_14460); tetrathionate reductase subunit C: ttrC (K7H21_14465).
Carbamoyl phosphate <=> Ammonia + CO2. ATP + Ammonia + HCO3- <=> ADP + Carbamoyl phosphate + H2O (R00150, EC 2.7.2.2). Catalysed by carbamate kinase: K7H21_01140, arcC (K7H21_11180), K7H21_21240.
D-Glucose 1-phosphate <=> UDP-glucose. UTP + D-Glucose 1-phosphate <=> Diphosphate + UDP-glucose (R00289, EC 2.7.7.9). Catalysed by UTP--glucose-1-phosphate uridylyltransferase: galF (K7H21_09295), galU (K7H21_11440).
UDP-glucose <=> UDP-glucuronate. UDP-glucose + H2O + 2 NAD+ <=> UDP-glucuronate + 2 NADH + 2 H+ (R00286, EC 1.1.1.22). Catalysed by UDPglucose 6-dehydrogenase: ugd (K7H21_09390).

Name of this pathway: Microbial metabolism in diverse environments - Klebsiella sp. CTHL.F3a
KEGG pathway klc01120
